Oxidative Phosphorylation in an organism or community that the file does not name
Subsystem of SRR9222407.asm1 (Gibbons-Lab/2021_microbiome_course_data), a genome-scale metabolic model of an organism or community that the file does not name. It holds 32 reactions and 47 genes.
The model file names no subsystems; reactions are grouped by the subsystem or pathway that their identifiers have in BiGG, VMH, KEGG or MetaCyc, so a group may be only a fragment of its pathway.

1. ATP synthase (four protons for one ATP) (periplasm) (ATPS4rpp), EC 3.6.3.14
   ADP [cytosol] + 4 H+ [periplasm] + Phosphate [cytosol] ⇌ ATP [cytosol] + H2O [cytosol] + 3 H+ [cytosol]
   Genes: (k141_1453_13 and k141_2706_16 and k141_2706_17) or (k141_1453_5 and k141_2706_16 and k141_2706_9) or (k141_2706_16 and k141_2706_17 and k141_2706_9)

2. Calcium transport via ABC system (CA2abc), EC 3.6.3.8
   ATP [cytosol] + Calcium [extracellular space] + H2O [cytosol] → ADP [cytosol] + Calcium [cytosol] + H+ [cytosol] + Phosphate [cytosol]
   Genes: k141_2912_7

3. Ubiquinol   cytochrome c reductase (CYO1_KT)
   2 Ferricytochrome c C42H52FeN8O6S2 [cytosol] + 2 H+ [cytosol] + Ubiquinol-8 [cytosol] → 2 Ferrocytochrome c C42H53FeN8O6S2 [cytosol] + 2 H+ [periplasm] + Ubiquinone-8 [cytosol]

4. Cytochrome oxidase bd (ubiquinol-8: 2 protons) (CYTBD)
   2 H+ [cytosol] + 0.5 O2 [cytosol] + Ubiquinol-8 [cytosol] → H2O [cytosol] + 2 H+ [extracellular space] + Ubiquinone-8 [cytosol]
   Genes: k141_151_1 or k141_523_1 or (k141_151_1 and k141_3185_5)

5. Cytochrome oxidase bd (ubiquinol-8: 2 protons) (periplasm) (CYTBDpp)
   2 H+ [cytosol] + 0.5 O2 [cytosol] + Ubiquinol-8 [cytosol] → H2O [cytosol] + 2 H+ [periplasm] + Ubiquinone-8 [cytosol]
   Genes: k141_1375_18 or k141_523_1

6. Glycerol-3-phosphate dehydrogenase (ubiquinone-8) (G3PD5)
   Glycerol 3-phosphate + Ubiquinone-8 → Dihydroxyacetone phosphate + Ubiquinol-8  (cytosol)
   Genes: k141_1071_7 or k141_988_1

7. Glycerol-3-phosphate dehydrogenase (demethylmenaquinone-8) (G3PD7), EC 1.1.99.5
   2-Demethylmenaquinone 8 + Glycerol 3-phosphate → 2-Demethylmenaquinol 8 + Dihydroxyacetone phosphate  (cytosol)
   Genes: k141_988_1

8. Hydrogenase (ubiquinone-8: 2 protons) (periplasm) (HYD1pp)
   Hydrogen [cytosol] + 2 H+ [cytosol] + Ubiquinone-8 [cytosol] → 2 H+ [periplasm] + Ubiquinol-8 [cytosol]
   Genes: (k141_426_10 and k141_426_9) or (k141_1071_11 and k141_426_10 and k141_426_9)

9. Hydrogenase (Demethylmenaquinone-8: 2 protons) (periplasm) (HYD3pp), EC 1.18.99.1
   2-Demethylmenaquinone 8 [cytosol] + Hydrogen [cytosol] + 2 H+ [cytosol] → 2-Demethylmenaquinol 8 [cytosol] + 2 H+ [periplasm]
   Genes: (k141_426_10 and k141_426_9) or (k141_1071_11 and k141_426_10 and k141_426_9)

10. D-lactate dehydrogenase (LDH_D2)
   D-Lactate + Ubiquinone-8 → Pyruvate + Ubiquinol-8  (cytosol)
   Genes: k141_3001_1

11. Pyruvate oxidase (POX)
   H2O + Pyruvate + Ubiquinone-8 → Acetate + CO2 + Ubiquinol-8  (cytosol)
   Genes: k141_2976_42 or k141_405_2

12. L-Lactate dehydrogenase (ubiquinone) (L_LACD2), EC 1.1.2.3
   L-Lactate + Ubiquinone-8 → Pyruvate + Ubiquinol-8  (cytosol)
   Genes: k141_1104_17

13. NADH dehydrogenase (ubiquinone-8 & 3 protons) (periplasm) (NADH16pp), EC 1.6.5.3
   4 H+ [cytosol] + NADH [cytosol] + Ubiquinone-8 [cytosol] → 3 H+ [periplasm] + NAD+ [cytosol] + Ubiquinol-8 [cytosol]
   Genes: k141_280_1 or k141_942_12 or (k141_280_1 and k141_942_14)

14. NADH dehydrogenase (demethylmenaquinone-8 & 3 protons) (periplasm) (NADH18pp), EC 1.6.5.3
   2-Demethylmenaquinone 8 [cytosol] + 4 H+ [cytosol] + NADH [cytosol] → 2-Demethylmenaquinol 8 [cytosol] + 3 H+ [periplasm] + NAD+ [cytosol]
   Genes: k141_942_12 or (k141_280_1 and k141_942_14)

15. NADH dehydrogenase (ubiquinone-8 ) (NADH5)
   H+ + NADH + Ubiquinone-8 → NAD+ + Ubiquinol-8  (cytosol)
   Genes: k141_2095_37 or k141_643_3 or k141_942_12

16. NADH dehydrogenase (demethylmenaquinone-8 & 0 protons) (NADH9)
   2-Demethylmenaquinone 8 + H+ + NADH → 2-Demethylmenaquinol 8 + NAD+  (cytosol)
   Genes: k141_2095_37 or k141_942_12 or (k141_280_1 and k141_942_13)

17. NAD transhydrogenase (NADTRHD), EC 1.6.1.1, 1.6.1.2, 1.6.1.3
   NAD+ + NADPH → NADH + NADP+  (cytosol)
   Genes: k141_2896_15 or k141_3018_1

18. Nitrite Reductase (NADH) (NTRIR2x), EC 1.7.1.15, 1.7.1.4
   5 H+ + 3 NADH + Nitrite → 2 H2O + 3 NAD+ + Ammonium  (cytosol)
   Genes: k141_2096_6

19. Polyphosphate kinase (PPK)
   ATP + Phosphate → ADP + Diphosphate  (cytosol)
   Genes: k141_2194_10 or k141_2827_1

20. Polyphosphate kinase (PPK2)
   ATP + Diphosphate → ADP + Inorganic triphosphate  (cytosol)
   Genes: k141_2194_10 or k141_2827_1

21. Quinol monooxygenase (Ubiquinol-8) (QMO2)
   2 O2 + Ubiquinol-8 → 2 H+ + 2 Superoxide anion + Ubiquinone-8  (cytosol)

22. Succinate dehyrdogenase (SUCD4)
   FADH2 + Ubiquinone-8 → FAD + Ubiquinol-8  (cytosol)
   Genes: k141_22_11

23. Succinate dehydrogenase (irreversible) (SUCDi)
   Ubiquinone-8 + Succinate → Fumarate + Ubiquinol-8  (cytosol)
   Genes: k141_49_10 and k141_625_2

24. NAD(P) transhydrogenase (periplasm) (THD2pp), EC 1.6.1.1
   2 H+ [periplasm] + NADH [cytosol] + NADP+ [cytosol] → 2 H+ [cytosol] + NAD+ [cytosol] + NADPH [cytosol]
   Genes: k141_3018_1

25. Thioredoxin reductase (NADPH) (TRDR), EC 1.6.4.5, 1.8.1.9
   H+ + NADPH + Oxidized thioredoxin → NADP+ + Reduced thioredoxin  (cytosol)
   Genes: k141_1110_1 or k141_1142_4 or k141_203_2 or k141_2131_1 or k141_2464_2 or k141_266_9 or k141_3179_1 or k141_540_5 or k141_561_14 or k141_92_19 or (k141_1142_4 and k141_2464_2) or (k141_1142_4 and k141_92_19) or (k141_2464_2 and k141_3179_1) or (k141_3179_1 and k141_92_19) or (k141_1142_4 and k141_2464_2 and k141_268_8)

26. Cytochrome oxidase bd (menaquinol-8: 2 protons) (periplasm) (CYTBD2pp)
   2 H+ [cytosol] + Menaquinol 8 [cytosol] + 0.5 O2 [cytosol] → H2O [cytosol] + 2 H+ [periplasm] + Menaquinone 8 [cytosol]
   Genes: k141_1375_18 or k141_523_1 or (k141_1375_18 and k141_1375_19 and k141_3185_5 and k141_950_2)

27. Glycerol-3-phosphate dehydrogenase (menaquinone-8) (G3PD6)
   Glycerol 3-phosphate + Menaquinone 8 → Dihydroxyacetone phosphate + Menaquinol 8  (cytosol)
   Genes: k141_1071_7 or k141_988_1

28. Hydrogenase (menaquinone8: 2 protons) (periplasm) (HYD2pp)
   Hydrogen [cytosol] + 2 H+ [cytosol] + Menaquinone 8 [cytosol] → 2 H+ [periplasm] + Menaquinol 8 [cytosol]
   Genes: (k141_426_10 and k141_426_9) or (k141_1071_11 and k141_426_10 and k141_426_9)

29. L-Lactate dehydrogenase (menaquinone) (L_LACD3), EC 1.1.2.3
   L-Lactate + Menaquinone 8 → Menaquinol 8 + Pyruvate  (cytosol)
   Genes: k141_1104_17

30. NADH dehydrogenase (menaquinone-8 & 0 protons) (NADH10)
   H+ + Menaquinone 8 + NADH → Menaquinol 8 + NAD+  (cytosol)
   Genes: k141_2095_37 or k141_942_12 or (k141_280_1 and k141_942_13)

31. NADH dehydrogenase (menaquinone-8 & 3 protons) (periplasm) (NADH17pp), EC 1.6.5.3
   4 H+ [cytosol] + Menaquinone 8 [cytosol] + NADH [cytosol] → 3 H+ [periplasm] + Menaquinol 8 [cytosol] + NAD+ [cytosol]
   Genes: k141_942_12 or (k141_280_1 and k141_942_14)

32. NADPH Quinone Reductase (Menaquinone-8) (NADPHQR3)
   H+ + Menaquinone 8 + NADPH → Menaquinol 8 + NADP+  (cytosol)
   Genes: k141_2455_6